Phosphatidylethanolamine Biosynthesis PE(20:0/20:4(5Z,8Z,11Z,14Z)-OH(17)) (SMP0127340, PW128959)

Organism: Homo sapiens
Category: Metabolite Pathway / Metabolic

Summary
Phosphatidylethanolamines (PE) are a class of phospholipids that incorporate a phosphoric acid headgroup into a diacylglycerol backbone. They are the second most abundant phospholipid in eukaryotic cell membranes, and contrary to phosphatidylcholine, it is concentrated with phosphatidylserine in the cell membrane's inner leaflet. In Homo sapiens, there exist two phosphatidylethanolamine biosynthesis pathways. In the visualization, all enzymes that are dark green in colour are membrane-localized. The first pathway synthesizes phosphatidylethanolamine from ethanolamine via the Kennedy pathway. First, the cytosol-localized enzyme choline/ethanolamine kinase catalyzes the conversion of choline into phosphocholine. Second, choline-phosphate cytidylyltransferase, localized to the endoplasmic reticulum membrane, catalyzes the conversion of phosphocholine to CDP-choline. Last, choline/ethanolaminephosphotransferase catalyzes phosphatidylcholine biosynthesis from CDP-choline. It requires either magnesium or manganese ions as cofactors. Phosphatidylethanolamine is also synthesized from phosphatidylserine at the mitochondrial inner membrane by phosphatidylserine decarboxylase. Phosphatidylserine, itself, is synthesized using a base-exchange reaction with phosphatidylcholine. This reaction is catalyzed by phosphatidylserine synthase which is located in the endoplasmic reticulum membrane.

Reactions among these elements
1. Ethanolamine + Adenosine triphosphate => O-Phosphoethanolamine + Adenosine diphosphate + Hydrogen Ion; catalysed by Choline/ethanolamine kinase (CHKA)
2. Cytidine triphosphate + O-Phosphoethanolamine => Pyrophosphate + CDP-ethanolamine; catalysed by Ethanolamine-phosphate cytidylyltransferase (PCYT2)

Proteins
Choline/ethanolamine kinase (CHKB, Q9Y259); Ethanolamine-phosphate cytidylyltransferase (PCYT2, Q99447); PhosphatidylSerine SYnthase; Choline/EthanolaminePhosphoTransferase

Genes in the diagram
CHKA, PTDSS1, PISD, CEPT1

Metabolites
Adenosine diphosphate; Adenosine triphosphate; Carbon dioxide; CDP-ethanolamine; Choline; Cytidine monophosphate; Cytidine triphosphate; Ethanolamine; Hydrogen Ion; L-Serine; O-Phosphoethanolamine; Phosphatidylcholine; Pyrophosphate

References
PMID 22791820, PMID 10893425, PMID 19915674, PMID 1618328, PMID 16554811, PMID 15489334, PMID 9083101, PMID 14702039